One subsystem of KBase model GCF_000255115.2, a genome-scale metabolic model of Desulfosporosinus acidiphilus SJ4: 9 reactions and 5 genes.
The model file names no subsystems; reactions are grouped by the subsystem or pathway that their identifiers have in BiGG, VMH, KEGG or MetaCyc, so a group may be only a fragment of its pathway.

- D-Ribulose5-phosphate -> Formate + H+ + 3-4-dihydroxy-2-butanone4-phosphate in the cytosol. D-ribulose 5-phosphate formate-lyase (L-3,4-dihydroxybutan-2-one 4-phosphate-forming) (EC 4.1.99.12), encoded by DESACI_RS14195.
- 4--1-D-Ribitylamino-5-aminouracil + 3-4-dihydroxy-2-butanone4-phosphate <-> 2 H2O + Phosphate + H+ + 6-7-Dimethyl-8--1-D-ribityllumazine in the cytosol. 5-amino-6-(D-ribitylamino)uracil butanedionetransferase (EC 2.5.1.78), encoded by DESACI_RS14200.
- H+ + 2 6-7-Dimethyl-8--1-D-ribityllumazine -> Riboflavin + 4--1-D-Ribitylamino-5-aminouracil in the cytosol. 6,7-Dimethyl-8-(1-D-ribityl)lumazine:6,7-dimethyl-8-(1-D-ribityl)lumazine 2,3-butanediyltransferase (EC 2.5.1.9), encoded by DESACI_RS14190.
- ATP + Riboflavin <-> ADP + FMN + H+ in the cytosol. ATP:riboflavin 5'-phosphotransferase (EC 2.7.1.26), encoded by DESACI_RS16875.
- ATP + FMN -> PPi + FAD in the cytosol. ATP:FMN adenylyltransferase (EC 2.7.7.2), encoded by DESACI_RS16875.
- 3 H2O + GTP -> PPi + Formate + 3 H+ + 2,5-Diamino-6-(5'-phosphoribosylamino)-4-pyrimidineone in the cytosol. GTP 7,8-8,9-dihydrolase (diphosphate-forming) (EC 3.5.4.25), encoded by DESACI_RS14195.
- H2O + H+ + 2,5-Diamino-6-(5'-phosphoribosylamino)-4-pyrimidineone -> NH3 + 5-Amino-6--5-phosphoribosylaminouracil in the cytosol. 2,5-Diamino-6-hydroxy-4-(5-phosphoribosylamino)-pyrimidine 2-aminohydrolase (EC 3.5.4.26), encoded by DESACI_RS14185.
- NADP + 5-Amino-6--5-phosphoribitylaminouracil <-> NADPH + H+ + 5-Amino-6--5-phosphoribosylaminouracil in the cytosol. 5-amino-6-(5-phosphoribitylamino)uracil:NADP+ 1'-oxidoreductase (EC 1.1.1.193), encoded by DESACI_RS14185.
- H2O + 5-Amino-6--5-phosphoribitylaminouracil -> Phosphate + 4--1-D-Ribitylamino-5-aminouracil in the cytosol. pyrimidine phosphatase (EC 3.1.3.-, 3.1.3.104), no gene assigned.

Genes: DESACI_RS14195, DESACI_RS16875, DESACI_RS14200, DESACI_RS14190, DESACI_RS14185

Subsystem: Riboflavin metabolism